De Novo Triacylglycerol Biosynthesis TG(20:0/15:0/18:1(9Z)) (SMP0152577)

Organism: Bos taurus
Category: Metabolite Pathway / Metabolic
Propagated by homology from SMP0018892

Summary
A triglyceride (TG, triacylglycerol, TAG, or triacylglyceride) is an ester derived from glycerol and three fatty acids. Triglycerides are the main constituents of body fat in humans and other animals, as well as vegetable fat. They are also present in the blood to enable the bidirectional transference of adipose fat and blood glucose from the liver, and are a major component of human skin oils. (Wikipedia) De novo biosynthesis of triglycerides is also known as the phosphatidic acid pathway, and it is mainly associated with the liver and adipose tissue. All membrane-localized enzymes are coloured dark green in the image. First, dihydroxyacetone phosphate (or glycerone phosphate) from glycolysis is used by the cytosolic enzyme glycerol-3-phosphate dehydrogenase [NAD(+)] to synthesize sn-glycerol 3-phosphate. Second, the mitochondrial outer membrane enzyme glycerol-3-phosphate acyltransferase esterifies an acyl-group to the sn-1 position of sn-glycerol 3-phosphate to form 1-acyl-sn-glycerol 3-phosphate (lysophosphatidic acid or LPA). The next three steps are localized to the endoplasmic reticulum membrane. The enzyme 1-acyl-sn-glycerol-3-phosphate acyltransferase converts LPA into phosphatidic acid (1,2-diacyl-sn-glycerol 3-phosphate) by esterifying an acyl-group to the sn-2 position of the glycerol backbone. Next, magnesium-dependent phosphatidate phosphatase catalyzes the conversion of phosphatidic acid into diacylglycerol. Last, the enzyme diacylglycerol O-acyltransferase synthesizes triacylglycerol from diacylglycerol and a fatty acyl-CoA.

Proteins
Glycerol-3-phosphate dehydrogenase [NAD(+)], cytoplasmic (GPD1, Q5EA88)

Metabolites
Coenzyme A; DG(20:0/15:0/0:0); Dihydroxyacetone phosphate; Eicosanoyl-CoA; Glycerol 3-phosphate; Hydrogen Ion; LysoPA(20:0/0:0); NAD; NADH; Oleoyl-CoA; PA(20:0/15:0); Pentadecanoyl-CoA; Phosphate; TG(20:0/15:0/18:1(9Z)); Water

Reactions among these elements
1. Dihydroxyacetone phosphate + NADH => Glycerol 3-phosphate + NAD; catalyst: Glycerol-3-phosphate dehydrogenase [NAD(+)], cytoplasmic (GPD1)
2. Eicosanoyl-CoA + Glycerol 3-phosphate => Coenzyme A + LysoPA(20:0/0:0); catalyst: Glycerol-3-phosphate acyltransferase (GNPAT)
3. LysoPA(20:0/0:0) + Pentadecanoyl-CoA => Coenzyme A + PA(20:0/15:0); catalyst: 1-Acyl-sn-glycerol-3-phosphate acyltransferase (AGPAT1)
4. PA(20:0/15:0) + Water => DG(20:0/15:0/0:0) + Phosphate; catalyst: Phosphatidate phosphatase
5. DG(20:0/15:0/0:0) + Oleoyl-CoA => TG(20:0/15:0/18:1(9Z)) + Coenzyme A; catalyst: Diacylglycerol O-acyltransferase

References
PMID 16305752, PMID 16276094, PMID 11860120, PMID 19393038, PMID 11827942, PMID 12077321